Phosphatidate phosphatase (Phosphatidate phosphatase LPIN1, Lpin1, UniProt Q91ZP3) (part 3 of 3)

Organism: Mus musculus

Reactions catalysed:
PA(22:5(4Z,7Z,10Z,13Z,16Z)/22:6(4Z,7Z,10Z,13Z,16Z,19Z)) + Water => DG(22:5(4Z,7Z,10Z,13Z,16Z)/22:6(4Z,7Z,10Z,13Z,16Z,19Z)/0:0) + Phosphate
PA(22:5(4Z,7Z,10Z,13Z,16Z)/24:0) + Water => DG(22:5(4Z,7Z,10Z,13Z,16Z)/24:0/0:0) + Phosphate
PA(22:5(4Z,7Z,10Z,13Z,16Z)/24:1(15Z)) + Water => DG(22:5(4Z,7Z,10Z,13Z,16Z)/24:1(15Z)/0:0) + Phosphate
PA(22:5(7Z,10Z,13Z,16Z,19Z)/22:5(7Z,10Z,13Z,16Z,19Z)) + Water => DG(22:5(7Z,10Z,13Z,16Z,19Z)/22:5(7Z,10Z,13Z,16Z,19Z)/0:0) + Phosphate
PA(22:5(7Z,10Z,13Z,16Z,19Z)/22:6(4Z,7Z,10Z,13Z,16Z,19Z)) + Water => DG(22:5(7Z,10Z,13Z,16Z,19Z)/22:6(4Z,7Z,10Z,13Z,16Z,19Z)/0:0) + Phosphate
PA(22:5(7Z,10Z,13Z,16Z,19Z)/24:0) + Water => DG(22:5(7Z,10Z,13Z,16Z,19Z)/24:0/0:0) + Phosphate
PA(22:5(7Z,10Z,13Z,16Z,19Z)/24:1(15Z)) + Water => DG(22:5(7Z,10Z,13Z,16Z,19Z)/24:1(15Z)/0:0) + Phosphate
PA(22:6(4Z,7Z,10Z,13Z,16Z,19Z)/22:6(4Z,7Z,10Z,13Z,16Z,19Z)) + Water => DG(22:6(4Z,7Z,10Z,13Z,16Z,19Z)/22:6(4Z,7Z,10Z,13Z,16Z,19Z)/0:0) + Phosphate
PA(22:6(4Z,7Z,10Z,13Z,16Z,19Z)/24:0) + Water => DG(22:6(4Z,7Z,10Z,13Z,16Z,19Z)/24:0/0:0) + Phosphate
PA(22:6(4Z,7Z,10Z,13Z,16Z,19Z)/24:1(15Z)) + Water => DG(22:6(4Z,7Z,10Z,13Z,16Z,19Z)/24:1(15Z)/0:0) + Phosphate
PA(24:0/24:0) + Water => DG(24:0/24:0/0:0) + Phosphate
PA(24:0/24:1(15Z)) + Water => DG(24:0/24:1(15Z)/0:0) + Phosphate
PA(24:1(15Z)/24:1(15Z)) + Water => DG(24:1(15Z)/24:1(15Z)/0:0) + Phosphate
PA(10:0/10:0) + Water => DG(10:0/10:0/0:0) + Phosphate
PA(8:0/8:0) + Water => DG(8:0/8:0/0:0) + Phosphate
PA(12:0/12:0) + Water => DG(12:0/12:0/0:0) + Phosphate
PA(19:0/21:0) + Water => DG(19:0/21:0/0:0) + Phosphate
PA(20:0/8:0) + Water => DG(20:0/8:0/0:0) + Phosphate
PA(20:0/13:0) + Water => DG(20:0/13:0/0:0) + Phosphate
PA(20:0/14:0) + Water => DG(20:0/14:0/0:0) + Phosphate
PA(20:0/16:0) + Water => DG(20:0/16:0/0:0) + Phosphate
PA(19:0/22:0) + Water => DG(19:0/22:0/0:0) + Phosphate
PA(20:0/17:0) + Water => DG(20:0/17:0/0:0) + Phosphate
PA(19:0/19:0) + Water => DG(19:0/19:0/0:0) + Phosphate
PA(20:0/19:0) + Water => DG(20:0/19:0/0:0) + Phosphate
PA(20:0/10:0) + Water => DG(20:0/10:0/0:0) + Phosphate
PA(20:0/12:0) + Water => DG(20:0/12:0/0:0) + Phosphate
PA(20:0/15:0) + Water => DG(20:0/15:0/0:0) + Phosphate
PA(20:0/18:0) + Water => DG(20:0/18:0/0:0) + Phosphate
PA(19:0/20:0) + Water => DG(19:0/20:0/0:0) + Phosphate
PA(21:0/14:0) + Water => DG(21:0/14:0/0:0) + Phosphate
PA(21:0/10:0) + Water => DG(21:0/10:0/0:0) + Phosphate
PA(21:0/21:0) + Water => DG(21:0/21:0/0:0) + Phosphate
PA(21:0/13:0) + Water => DG(21:0/13:0/0:0) + Phosphate
PA(21:0/12:0) + Water => DG(21:0/12:0/0:0) + Phosphate
PA(21:0/15:0) + Water => DG(21:0/15:0/0:0) + Phosphate
PA(21:0/16:0) + Water => DG(21:0/16:0/0:0) + Phosphate
PA(21:0/8:0) + Water => DG(21:0/8:0/0:0) + Phosphate
PA(20:0/21:0) + Water => DG(20:0/21:0/0:0) + Phosphate
PA(21:0/17:0) + Water => DG(21:0/17:0/0:0) + Phosphate
PA(21:0/22:0) + Water => DG(21:0/22:0/0:0) + Phosphate
PA(21:0/18:0) + Water => DG(21:0/18:0/0:0) + Phosphate
PA(22:0/17:0) + Water => DG(22:0/17:0/0:0) + Phosphate
PA(22:0/12:0) + Water => DG(22:0/12:0/0:0) + Phosphate
PA(22:0/16:0) + Water => DG(22:0/16:0/0:0) + Phosphate
PA(22:0/10:0) + Water => DG(22:0/10:0/0:0) + Phosphate
PA(22:0/15:0) + Water => DG(22:0/15:0/0:0) + Phosphate
PA(22:0/13:0) + Water => DG(22:0/13:0/0:0) + Phosphate
PA(22:0/8:0) + Water => DG(22:0/8:0/0:0) + Phosphate
PA(22:0/18:0) + Water => DG(22:0/18:0/0:0) + Phosphate
PA(22:0/14:0) + Water => DG(22:0/14:0/0:0) + Phosphate
PA(8:0/13:0) + Water => DG(8:0/13:0/0:0) + Phosphate
PA(8:0/12:0) + Water => DG(8:0/12:0/0:0) + Phosphate
PA(8:0/19:0) + Water => DG(8:0/19:0/0:0) + Phosphate
PA(10:0/12:0) + Water => DG(10:0/12:0/0:0) + Phosphate
PA(8:0/16:0) + Water => DG(8:0/16:0/0:0) + Phosphate
PA(10:0/14:0) + Water => DG(10:0/14:0/0:0) + Phosphate
PA(10:0/18:0) + Water => DG(10:0/18:0/0:0) + Phosphate
PA(10:0/13:0) + Water => DG(10:0/13:0/0:0) + Phosphate
PA(8:0/18:0) + Water => DG(8:0/18:0/0:0) + Phosphate
PA(8:0/14:0) + Water => DG(8:0/14:0/0:0) + Phosphate
PA(10:0/17:0) + Water => DG(10:0/17:0/0:0) + Phosphate
PA(10:0/8:0) + Water => DG(10:0/8:0/0:0) + Phosphate
PA(10:0/16:0) + Water => DG(10:0/16:0/0:0) + Phosphate
PA(10:0/15:0) + Water => DG(10:0/15:0/0:0) + Phosphate
PA(10:0/19:0) + Water => DG(10:0/19:0/0:0) + Phosphate
PA(8:0/15:0) + Water => DG(8:0/15:0/0:0) + Phosphate
PA(8:0/17:0) + Water => DG(8:0/17:0/0:0) + Phosphate
PA(22:1(13Z)/19:2(10Z,13Z)) + Water => DG(22:1(13Z)/19:2(10Z,13Z)/0:0) + Phosphate
PA(10:0/20:0) + Water => DG(10:0/20:0/0:0) + Phosphate
PA(10:0/21:0) + Water => DG(10:0/21:0/0:0) + Phosphate
PA(10:0/22:0) + Water => DG(10:0/22:0/0:0) + Phosphate
PA(10:0/a-13:0) + Water => DG(10:0/a-13:0/0:0) + Phosphate
PA(10:0/a-15:0) + Water => DG(10:0/a-15:0/0:0) + Phosphate
PA(10:0/a-17:0) + Water => DG(10:0/a-17:0/0:0) + Phosphate
PA(10:0/a-21:0) + Water => DG(10:0/a-21:0/0:0) + Phosphate
PA(10:0/a-25:0) + Water => DG(10:0/a-25:0/0:0) + Phosphate
PA(10:0/i-12:0) + Water => DG(10:0/i-12:0/0:0) + Phosphate
PA(10:0/i-13:0) + Water => DG(10:0/i-13:0/0:0) + Phosphate
PA(10:0/i-14:0) + Water => DG(10:0/i-14:0/0:0) + Phosphate
PA(10:0/i-15:0) + Water => DG(10:0/i-15:0/0:0) + Phosphate
PA(10:0/i-16:0) + Water => DG(10:0/i-16:0/0:0) + Phosphate
PA(10:0/i-17:0) + Water => DG(10:0/i-17:0/0:0) + Phosphate
PA(10:0/i-18:0) + Water => DG(10:0/i-18:0/0:0) + Phosphate
PA(10:0/i-19:0) + Water => DG(10:0/i-19:0/0:0) + Phosphate
PA(10:0/i-20:0) + Water => DG(10:0/i-20:0/0:0) + Phosphate
PA(10:0/i-21:0) + Water => DG(10:0/i-21:0/0:0) + Phosphate
PA(10:0/i-22:0) + Water => DG(10:0/i-22:0/0:0) + Phosphate
PA(10:0/i-24:0) + Water => DG(10:0/i-24:0/0:0) + Phosphate
PA(19:0/a-21:0) + Water => DG(19:0/a-21:0/0:0) + Phosphate
PA(19:0/a-25:0) + Water => DG(19:0/a-25:0/0:0) + Phosphate
PA(19:0/i-20:0) + Water => DG(19:0/i-20:0/0:0) + Phosphate
PA(19:0/i-21:0) + Water => DG(19:0/i-21:0/0:0) + Phosphate
PA(19:0/i-22:0) + Water => DG(19:0/i-22:0/0:0) + Phosphate
PA(19:0/i-24:0) + Water => DG(19:0/i-24:0/0:0) + Phosphate
PA(20:0/a-13:0) + Water => DG(20:0/a-13:0/0:0) + Phosphate
PA(20:0/a-15:0) + Water => DG(20:0/a-15:0/0:0) + Phosphate
PA(20:0/a-17:0) + Water => DG(20:0/a-17:0/0:0) + Phosphate
PA(20:0/a-21:0) + Water => DG(20:0/a-21:0/0:0) + Phosphate
PA(20:0/a-25:0) + Water => DG(20:0/a-25:0/0:0) + Phosphate
PA(20:0/i-12:0) + Water => DG(20:0/i-12:0/0:0) + Phosphate
PA(20:0/i-13:0) + Water => DG(20:0/i-13:0/0:0) + Phosphate
PA(20:0/i-14:0) + Water => DG(20:0/i-14:0/0:0) + Phosphate
PA(20:0/i-15:0) + Water => DG(20:0/i-15:0/0:0) + Phosphate
PA(20:0/i-16:0) + Water => DG(20:0/i-16:0/0:0) + Phosphate
PA(20:0/i-17:0) + Water => DG(20:0/i-17:0/0:0) + Phosphate
PA(20:0/i-18:0) + Water => DG(20:0/i-18:0/0:0) + Phosphate
PA(20:0/i-19:0) + Water => DG(20:0/i-19:0/0:0) + Phosphate
PA(20:0/i-20:0) + Water => DG(20:0/i-20:0/0:0) + Phosphate
PA(20:0/i-21:0) + Water => DG(20:0/i-21:0/0:0) + Phosphate
PA(20:0/i-22:0) + Water => DG(20:0/i-22:0/0:0) + Phosphate
PA(20:0/i-24:0) + Water => DG(20:0/i-24:0/0:0) + Phosphate
PA(21:0/a-13:0) + Water => DG(21:0/a-13:0/0:0) + Phosphate
PA(21:0/a-15:0) + Water => DG(21:0/a-15:0/0:0) + Phosphate
PA(21:0/a-17:0) + Water => DG(21:0/a-17:0/0:0) + Phosphate
PA(21:0/a-21:0) + Water => DG(21:0/a-21:0/0:0) + Phosphate
PA(21:0/a-25:0) + Water => DG(21:0/a-25:0/0:0) + Phosphate
PA(21:0/i-12:0) + Water => DG(21:0/i-12:0/0:0) + Phosphate
PA(21:0/i-13:0) + Water => DG(21:0/i-13:0/0:0) + Phosphate
PA(21:0/i-14:0) + Water => DG(21:0/i-14:0/0:0) + Phosphate
PA(21:0/i-15:0) + Water => DG(21:0/i-15:0/0:0) + Phosphate
PA(21:0/i-16:0) + Water => DG(21:0/i-16:0/0:0) + Phosphate
PA(21:0/i-17:0) + Water => DG(21:0/i-17:0/0:0) + Phosphate
PA(21:0/i-18:0) + Water => DG(21:0/i-18:0/0:0) + Phosphate
PA(21:0/i-19:0) + Water => DG(21:0/i-19:0/0:0) + Phosphate
PA(21:0/i-20:0) + Water => DG(21:0/i-20:0/0:0) + Phosphate
PA(21:0/i-21:0) + Water => DG(21:0/i-21:0/0:0) + Phosphate
PA(21:0/i-22:0) + Water => DG(21:0/i-22:0/0:0) + Phosphate
PA(21:0/i-24:0) + Water => DG(21:0/i-24:0/0:0) + Phosphate
PA(22:0/a-13:0) + Water => DG(22:0/a-13:0/0:0) + Phosphate
PA(22:0/a-15:0) + Water => DG(22:0/a-15:0/0:0) + Phosphate
PA(22:0/a-17:0) + Water => DG(22:0/a-17:0/0:0) + Phosphate
PA(22:0/a-21:0) + Water => DG(22:0/a-21:0/0:0) + Phosphate
PA(22:0/a-25:0) + Water => DG(22:0/a-25:0/0:0) + Phosphate
PA(22:0/i-12:0) + Water => DG(22:0/i-12:0/0:0) + Phosphate
PA(22:0/i-13:0) + Water => DG(22:0/i-13:0/0:0) + Phosphate
PA(22:0/i-14:0) + Water => DG(22:0/i-14:0/0:0) + Phosphate
PA(22:0/i-15:0) + Water => DG(22:0/i-15:0/0:0) + Phosphate
PA(22:0/i-16:0) + Water => DG(22:0/i-16:0/0:0) + Phosphate
PA(22:0/i-17:0) + Water => DG(22:0/i-17:0/0:0) + Phosphate
PA(22:0/i-18:0) + Water => DG(22:0/i-18:0/0:0) + Phosphate
PA(22:0/i-19:0) + Water => DG(22:0/i-19:0/0:0) + Phosphate
PA(22:0/i-20:0) + Water => DG(22:0/i-20:0/0:0) + Phosphate
PA(22:0/i-21:0) + Water => DG(22:0/i-21:0/0:0) + Phosphate
PA(22:0/i-22:0) + Water => DG(22:0/i-22:0/0:0) + Phosphate
PA(22:0/i-24:0) + Water => DG(22:0/i-24:0/0:0) + Phosphate
PA(8:0/a-13:0) + Water => DG(8:0/a-13:0/0:0) + Phosphate
PA(8:0/a-15:0) + Water => DG(8:0/a-15:0/0:0) + Phosphate
PA(8:0/a-17:0) + Water => DG(8:0/a-17:0/0:0) + Phosphate
PA(8:0/a-21:0) + Water => DG(8:0/a-21:0/0:0) + Phosphate
PA(8:0/a-25:0) + Water => DG(8:0/a-25:0/0:0) + Phosphate
PA(8:0/i-12:0) + Water => DG(8:0/i-12:0/0:0) + Phosphate
PA(8:0/i-13:0) + Water => DG(8:0/i-13:0/0:0) + Phosphate
PA(8:0/i-14:0) + Water => DG(8:0/i-14:0/0:0) + Phosphate
PA(8:0/i-15:0) + Water => DG(8:0/i-15:0/0:0) + Phosphate
PA(8:0/i-16:0) + Water => DG(8:0/i-16:0/0:0) + Phosphate
PA(8:0/i-17:0) + Water => DG(8:0/i-17:0/0:0) + Phosphate
PA(8:0/i-18:0) + Water => DG(8:0/i-18:0/0:0) + Phosphate
PA(8:0/i-19:0) + Water => DG(8:0/i-19:0/0:0) + Phosphate
PA(8:0/i-20:0) + Water => DG(8:0/i-20:0/0:0) + Phosphate
PA(8:0/i-21:0) + Water => DG(8:0/i-21:0/0:0) + Phosphate
PA(8:0/i-22:0) + Water => DG(8:0/i-22:0/0:0) + Phosphate
PA(8:0/i-24:0) + Water => DG(8:0/i-24:0/0:0) + Phosphate
PA(a-21:0/12:0) + Water => DG(a-21:0/12:0/0:0) + Phosphate
PA(a-21:0/13:0) + Water => DG(a-21:0/13:0/0:0) + Phosphate
PA(a-21:0/14:0) + Water => DG(a-21:0/14:0/0:0) + Phosphate
PA(a-21:0/15:0) + Water => DG(a-21:0/15:0/0:0) + Phosphate
PA(a-21:0/16:0) + Water => DG(a-21:0/16:0/0:0) + Phosphate
PA(a-21:0/17:0) + Water => DG(a-21:0/17:0/0:0) + Phosphate
PA(a-21:0/18:0) + Water => DG(a-21:0/18:0/0:0) + Phosphate
PA(a-21:0/a-13:0) + Water => DG(a-21:0/a-13:0/0:0) + Phosphate
PA(a-21:0/a-15:0) + Water => DG(a-21:0/a-15:0/0:0) + Phosphate
PA(a-21:0/a-17:0) + Water => DG(a-21:0/a-17:0/0:0) + Phosphate
PA(a-21:0/a-21:0) + Water => DG(a-21:0/a-21:0/0:0) + Phosphate
PA(a-21:0/a-25:0) + Water => DG(a-21:0/a-25:0/0:0) + Phosphate
PA(a-21:0/i-12:0) + Water => DG(a-21:0/i-12:0/0:0) + Phosphate
PA(a-21:0/i-13:0) + Water => DG(a-21:0/i-13:0/0:0) + Phosphate
PA(a-21:0/i-14:0) + Water => DG(a-21:0/i-14:0/0:0) + Phosphate
PA(a-21:0/i-15:0) + Water => DG(a-21:0/i-15:0/0:0) + Phosphate
PA(a-21:0/i-16:0) + Water => DG(a-21:0/i-16:0/0:0) + Phosphate
PA(a-21:0/i-17:0) + Water => DG(a-21:0/i-17:0/0:0) + Phosphate
PA(a-21:0/i-18:0) + Water => DG(a-21:0/i-18:0/0:0) + Phosphate
PA(a-21:0/i-19:0) + Water => DG(a-21:0/i-19:0/0:0) + Phosphate
PA(a-21:0/i-20:0) + Water => DG(a-21:0/i-20:0/0:0) + Phosphate
PA(a-21:0/i-21:0) + Water => DG(a-21:0/i-21:0/0:0) + Phosphate
PA(a-21:0/i-22:0) + Water => DG(a-21:0/i-22:0/0:0) + Phosphate
PA(a-21:0/i-24:0) + Water => DG(a-21:0/i-24:0/0:0) + Phosphate
PA(a-25:0/12:0) + Water => DG(a-25:0/12:0/0:0) + Phosphate
PA(a-25:0/13:0) + Water => DG(a-25:0/13:0/0:0) + Phosphate
PA(a-25:0/14:0) + Water => DG(a-25:0/14:0/0:0) + Phosphate
PA(a-25:0/15:0) + Water => DG(a-25:0/15:0/0:0) + Phosphate
PA(a-25:0/16:0) + Water => DG(a-25:0/16:0/0:0) + Phosphate
PA(a-25:0/17:0) + Water => DG(a-25:0/17:0/0:0) + Phosphate
PA(a-25:0/18:0) + Water => DG(a-25:0/18:0/0:0) + Phosphate
PA(a-25:0/a-13:0) + Water => DG(a-25:0/a-13:0/0:0) + Phosphate
PA(a-25:0/a-15:0) + Water => DG(a-25:0/a-15:0/0:0) + Phosphate
PA(a-25:0/a-17:0) + Water => DG(a-25:0/a-17:0/0:0) + Phosphate
PA(a-25:0/a-25:0) + Water => DG(a-25:0/a-25:0/0:0) + Phosphate
PA(a-25:0/i-12:0) + Water => DG(a-25:0/i-12:0/0:0) + Phosphate
PA(a-25:0/i-13:0) + Water => DG(a-25:0/i-13:0/0:0) + Phosphate
PA(a-25:0/i-14:0) + Water => DG(a-25:0/i-14:0/0:0) + Phosphate
PA(a-25:0/i-15:0) + Water => DG(a-25:0/i-15:0/0:0) + Phosphate
PA(a-25:0/i-16:0) + Water => DG(a-25:0/i-16:0/0:0) + Phosphate
PA(a-25:0/i-17:0) + Water => DG(a-25:0/i-17:0/0:0) + Phosphate
PA(a-25:0/i-18:0) + Water => DG(a-25:0/i-18:0/0:0) + Phosphate
PA(a-25:0/i-19:0) + Water => DG(a-25:0/i-19:0/0:0) + Phosphate
PA(a-25:0/i-20:0) + Water => DG(a-25:0/i-20:0/0:0) + Phosphate
PA(a-25:0/i-21:0) + Water => DG(a-25:0/i-21:0/0:0) + Phosphate
PA(a-25:0/i-22:0) + Water => DG(a-25:0/i-22:0/0:0) + Phosphate
PA(a-25:0/i-24:0) + Water => DG(a-25:0/i-24:0/0:0) + Phosphate
PA(i-19:0/i-19:0) + Water => DG(i-19:0/i-19:0/0:0) + Phosphate
PA(i-19:0/i-20:0) + Water => DG(i-19:0/i-20:0/0:0) + Phosphate
PA(i-19:0/i-21:0) + Water => DG(i-19:0/i-21:0/0:0) + Phosphate
PA(i-19:0/i-22:0) + Water => DG(i-19:0/i-22:0/0:0) + Phosphate
PA(i-19:0/i-24:0) + Water => DG(i-19:0/i-24:0/0:0) + Phosphate
PA(i-20:0/12:0) + Water => DG(i-20:0/12:0/0:0) + Phosphate
PA(i-20:0/13:0) + Water => DG(i-20:0/13:0/0:0) + Phosphate
PA(i-20:0/14:0) + Water => DG(i-20:0/14:0/0:0) + Phosphate
PA(i-20:0/15:0) + Water => DG(i-20:0/15:0/0:0) + Phosphate
PA(i-20:0/16:0) + Water => DG(i-20:0/16:0/0:0) + Phosphate
PA(i-20:0/17:0) + Water => DG(i-20:0/17:0/0:0) + Phosphate
PA(i-20:0/18:0) + Water => DG(i-20:0/18:0/0:0) + Phosphate
PA(i-20:0/19:0) + Water => DG(i-20:0/19:0/0:0) + Phosphate
PA(i-20:0/a-13:0) + Water => DG(i-20:0/a-13:0/0:0) + Phosphate
PA(i-20:0/a-15:0) + Water => DG(i-20:0/a-15:0/0:0) + Phosphate
PA(i-20:0/a-17:0) + Water => DG(i-20:0/a-17:0/0:0) + Phosphate
PA(i-20:0/i-12:0) + Water => DG(i-20:0/i-12:0/0:0) + Phosphate
PA(i-20:0/i-13:0) + Water => DG(i-20:0/i-13:0/0:0) + Phosphate
PA(i-20:0/i-14:0) + Water => DG(i-20:0/i-14:0/0:0) + Phosphate
PA(i-20:0/i-15:0) + Water => DG(i-20:0/i-15:0/0:0) + Phosphate
PA(i-20:0/i-16:0) + Water => DG(i-20:0/i-16:0/0:0) + Phosphate
PA(i-20:0/i-17:0) + Water => DG(i-20:0/i-17:0/0:0) + Phosphate
PA(i-20:0/i-18:0) + Water => DG(i-20:0/i-18:0/0:0) + Phosphate
PA(i-20:0/i-20:0) + Water => DG(i-20:0/i-20:0/0:0) + Phosphate
PA(i-20:0/i-21:0) + Water => DG(i-20:0/i-21:0/0:0) + Phosphate
PA(i-20:0/i-22:0) + Water => DG(i-20:0/i-22:0/0:0) + Phosphate
PA(i-20:0/i-24:0) + Water => DG(i-20:0/i-24:0/0:0) + Phosphate
PA(i-21:0/12:0) + Water => DG(i-21:0/12:0/0:0) + Phosphate
PA(i-21:0/13:0) + Water => DG(i-21:0/13:0/0:0) + Phosphate
PA(i-21:0/14:0) + Water => DG(i-21:0/14:0/0:0) + Phosphate
PA(i-21:0/15:0) + Water => DG(i-21:0/15:0/0:0) + Phosphate
PA(i-21:0/16:0) + Water => DG(i-21:0/16:0/0:0) + Phosphate
PA(i-21:0/17:0) + Water => DG(i-21:0/17:0/0:0) + Phosphate
PA(i-21:0/18:0) + Water => DG(i-21:0/18:0/0:0) + Phosphate
PA(i-21:0/a-13:0) + Water => DG(i-21:0/a-13:0/0:0) + Phosphate
PA(i-21:0/a-15:0) + Water => DG(i-21:0/a-15:0/0:0) + Phosphate
PA(i-21:0/a-17:0) + Water => DG(i-21:0/a-17:0/0:0) + Phosphate
PA(i-21:0/i-12:0) + Water => DG(i-21:0/i-12:0/0:0) + Phosphate
PA(i-21:0/i-13:0) + Water => DG(i-21:0/i-13:0/0:0) + Phosphate
PA(i-21:0/i-14:0) + Water => DG(i-21:0/i-14:0/0:0) + Phosphate
PA(i-21:0/i-15:0) + Water => DG(i-21:0/i-15:0/0:0) + Phosphate
PA(i-21:0/i-16:0) + Water => DG(i-21:0/i-16:0/0:0) + Phosphate
PA(i-21:0/i-17:0) + Water => DG(i-21:0/i-17:0/0:0) + Phosphate
PA(i-21:0/i-18:0) + Water => DG(i-21:0/i-18:0/0:0) + Phosphate
PA(i-21:0/i-21:0) + Water => DG(i-21:0/i-21:0/0:0) + Phosphate
PA(i-21:0/i-22:0) + Water => DG(i-21:0/i-22:0/0:0) + Phosphate
PA(i-21:0/i-24:0) + Water => DG(i-21:0/i-24:0/0:0) + Phosphate
PA(i-22:0/12:0) + Water => DG(i-22:0/12:0/0:0) + Phosphate
PA(i-22:0/13:0) + Water => DG(i-22:0/13:0/0:0) + Phosphate
PA(i-22:0/14:0) + Water => DG(i-22:0/14:0/0:0) + Phosphate
PA(i-22:0/15:0) + Water => DG(i-22:0/15:0/0:0) + Phosphate
PA(i-22:0/16:0) + Water => DG(i-22:0/16:0/0:0) + Phosphate
PA(i-22:0/17:0) + Water => DG(i-22:0/17:0/0:0) + Phosphate
PA(i-22:0/18:0) + Water => DG(i-22:0/18:0/0:0) + Phosphate
PA(i-22:0/a-13:0) + Water => DG(i-22:0/a-13:0/0:0) + Phosphate
PA(i-22:0/a-15:0) + Water => DG(i-22:0/a-15:0/0:0) + Phosphate
PA(i-22:0/a-17:0) + Water => DG(i-22:0/a-17:0/0:0) + Phosphate
PA(i-22:0/i-12:0) + Water => DG(i-22:0/i-12:0/0:0) + Phosphate
PA(i-22:0/i-13:0) + Water => DG(i-22:0/i-13:0/0:0) + Phosphate
PA(i-22:0/i-14:0) + Water => DG(i-22:0/i-14:0/0:0) + Phosphate
PA(i-22:0/i-15:0) + Water => DG(i-22:0/i-15:0/0:0) + Phosphate
PA(i-22:0/i-16:0) + Water => DG(i-22:0/i-16:0/0:0) + Phosphate
PA(i-22:0/i-17:0) + Water => DG(i-22:0/i-17:0/0:0) + Phosphate
PA(i-22:0/i-18:0) + Water => DG(i-22:0/i-18:0/0:0) + Phosphate
PA(i-22:0/i-22:0) + Water => DG(i-22:0/i-22:0/0:0) + Phosphate
PA(i-22:0/i-24:0) + Water => DG(i-22:0/i-24:0/0:0) + Phosphate
PA(i-24:0/12:0) + Water => DG(i-24:0/12:0/0:0) + Phosphate
PA(i-24:0/13:0) + Water => DG(i-24:0/13:0/0:0) + Phosphate
PA(i-24:0/14:0) + Water => DG(i-24:0/14:0/0:0) + Phosphate
PA(i-24:0/15:0) + Water => DG(i-24:0/15:0/0:0) + Phosphate
PA(i-24:0/16:0) + Water => DG(i-24:0/16:0/0:0) + Phosphate
PA(i-24:0/17:0) + Water => DG(i-24:0/17:0/0:0) + Phosphate
PA(i-24:0/18:0) + Water => DG(i-24:0/18:0/0:0) + Phosphate
PA(i-24:0/a-13:0) + Water => DG(i-24:0/a-13:0/0:0) + Phosphate
PA(i-24:0/a-15:0) + Water => DG(i-24:0/a-15:0/0:0) + Phosphate
PA(i-24:0/a-17:0) + Water => DG(i-24:0/a-17:0/0:0) + Phosphate
PA(i-24:0/i-12:0) + Water => DG(i-24:0/i-12:0/0:0) + Phosphate
PA(i-24:0/i-13:0) + Water => DG(i-24:0/i-13:0/0:0) + Phosphate
PA(i-24:0/i-14:0) + Water => DG(i-24:0/i-14:0/0:0) + Phosphate
PA(i-24:0/i-15:0) + Water => DG(i-24:0/i-15:0/0:0) + Phosphate
PA(i-24:0/i-16:0) + Water => DG(i-24:0/i-16:0/0:0) + Phosphate
PA(i-24:0/i-17:0) + Water => DG(i-24:0/i-17:0/0:0) + Phosphate
PA(i-24:0/i-18:0) + Water => DG(i-24:0/i-18:0/0:0) + Phosphate
PA(i-24:0/i-24:0) + Water => DG(i-24:0/i-24:0/0:0) + Phosphate

Function:
Plays important roles in controlling the metabolism of fatty acids at different levels. Acts as a magnesium-dependent phosphatidate phosphatase enzyme which catalyzes the conversion of phosphatidic acid to diacylglycerol during triglyceride, phosphatidylcholine and phosphatidylethanolamine biosynthesis. Acts also as nuclear transcriptional coactivator for PPARGC1A/PPARA regulatory pathway to modulate lipid metabolism gene expression. Is involved in adipocyte differentiation. Isoform 1 is recruited at the mitochondrion outer membrane and is involved in mitochondrial fission by converting phosphatidic acid to diacylglycerol.